blankName (saracardoso/Metabolic_Models): Prostaglandin biosynthesis
Organism: Homo sapiens
61 reactions and 39 genes.

1. MAR01305, EC 1.14.99.1
   arachidonate + 2 O2 -> prostaglandin G2  (endoplasmic reticulum)
   Genes: PTGS2 or PTGS1
   Evidence: PMID 4521806, 4776443 Closed in the default model.

2. MAR01307, EC 1.14.99.1
   2 H+ + prostaglandin G2 -> H2O + prostaglandin H2  (endoplasmic reticulum)
   Genes: PTGS2 or PTGS1
   Evidence: PMID 4514999 Closed in the default model.

3. MAR01308, EC 5.3.99.4
   prostaglandin H2 -> prostaglandin I2  (endoplasmic reticulum)
   Genes: PTGIS
   Evidence: PMID 15115769 Closed in the default model.

4. MAR01313, EC 5.3.99.5
   prostaglandin H2 -> thromboxane A2  (endoplasmic reticulum)
   Genes: TBXAS1
   Evidence: PMID 7925341, 11465543 Closed in the default model.

5. MAR01315
   H2O + thromboxane A2 -> thromboxane B2  (endoplasmic reticulum) Closed in the default model.

6. MAR01310
   6-oxo-prostaglandin F1alpha -> H2O + prostaglandin I2  (endoplasmic reticulum)
   Evidence: PMID 10534257 Closed in the default model.

7. NAD Dependent 11-Hydroxythromboxane B2 Dehydrogenase (MAR01317)
   11-dehydro-thromboxane B2 + H+ + NADH <-> NAD+ + thromboxane B2  (cytosol)

8. MAR01319
   6-oxo-prostaglandin E1 + H+ + NADH <-> 6-oxo-prostaglandin F1alpha + NAD+  (cytosol)

9. MAR01318
   6-oxo-prostaglandin F1alpha -> H2O + prostaglandin I2  (cytosol) Closed in the default model.

10. MAR01320
   6-oxo-prostaglandin F1alpha + 2 H+ + 2 NADH <-> H2O + 2 NAD+ + prostaglandin F1alpha  (cytosol)

11. MAR01321, EC 4.2.1.-
   H2O + prostaglandin A2 -> prostaglandin E2  (cytosol)
   Genes: RPP14 or SCARF2
   Evidence: PMID 10200320, 234423 Closed in the default model.

12. MAR01324
   H2O + prostaglandin B2 <-> prostaglandin E2  (cytosol)
   Evidence: PMID 11447235

13. MAR01341, EC 3.1.-.-
   H2O + prostaglandin-PGE2-glyceryl ester <-> glycerol + H+ + prostaglandin E2  (cytosol)
   Evidence: PMID 11447235

14. MAR01342, EC 3.1.-.-
   H2O + prostaglandin-PGE2-1-glyceryl ester <-> glycerol + H+ + prostaglandin E2  (cytosol)
   Evidence: PMID 11447235

15. MAR01343, EC 3.1.-.-
   H2O + prostaglandin-PGE2-3-glyceryl ester <-> glycerol + H+ + prostaglandin E2  (cytosol)
   Evidence: PMID 11447235

16. MAR01322, EC 5.3.-.-
   prostaglandin A2 -> prostaglandin C2  (cytosol)
   Evidence: PMID 234423 Closed in the default model.

17. MAR01323, EC 5.3.3.9
   prostaglandin B2 -> prostaglandin C2  (cytosol)
   Evidence: PMID 234423 Closed in the default model.

18. MAR01328
   15-keto-prostaglandin F2alpha + H+ + NADH <-> NAD+ + prostaglandin F2alpha  (cytosol)

19. MAR01325, EC 1.1.1.188
   NAD+ + prostaglandin F2alpha -> H+ + NADH + prostaglandin H2  (cytosol)
   Genes: AKR1C3

20. MAR01312, EC 5.3.99.3
   prostaglandin H2 -> prostaglandin E2  (cytosol)
   Genes: PTGES3 or PTGES2 or PTGES
   Evidence: PMID 10922363

21. MAR01330, EC 5.3.99.2
   prostaglandin H2 -> prostaglandin D2  (cytosol)
   Genes: PTGDS or HPGDS Closed in the default model.

22. MAR01329, EC 1.1.1.188
   H+ + NADPH + prostaglandin D2 <-> NADP+ + prostaglandin F2alpha  (cytosol)
   Genes: AKR1C3

23. MAR01326, EC 1.1.1.188
   NADP+ + prostaglandin F2alpha -> H+ + NADPH + prostaglandin H2  (cytosol)
   Genes: AKR1C3
   Evidence: PMID 12543809, 7948008

24. MAR01339, EC 5.3.99.5
   12(S)-HHT + H+ + malonic-dialdehyde <-> prostaglandin H2  (cytosol)
   Genes: TBXAS1
   Evidence: PMID 6812567, 6440597, 11097184, 6440597

25. MAR01327, EC 1.1.1.184, 1.1.1.189
   NADP+ + prostaglandin F2alpha -> H+ + NADPH + prostaglandin E2  (cytosol)
   Genes: DHRS4 or CBR1 or CBR3 or AKR1C3 Closed in the default model.

26. MAR01336
   15-dehydro-prostaglandin D2 + H+ + NADPH <-> NADP+ + prostaglandin D2  (cytosol)

27. MAR01338
   15-deoxy-delta-12,14-PGD2 + H2O <-> prostaglandin D2  (cytosol)

28. MAR01383
   9-deoxy-delta12-PGD2 + H2O <-> 2 H+ + prostaglandin D2  (cytosol)
   Evidence: PMID 9755286

29. MAR01333
   H2O + prostaglandin J2 <-> prostaglandin D2  (endoplasmic reticulum)
   Evidence: PMID 9755286, 10200320, 10200320, 11786541, 8521498, 8521498, 11786541

30. MAR01334
   15-deoxy-PGD2 + H2O -> prostaglandin D2  (cytosol)
   Evidence: PMID 8521498, 11786541 Closed in the default model.

31. MAR01335
   delta-12-prostaglandin J2 + H2O -> prostaglandin D2  (endoplasmic reticulum)
   Evidence: PMID 9755286 Closed in the default model.

32. MAR01337
   13,14-dihydro-15-keto-PGD2 <-> 15-dehydro-prostaglandin D2 + 2 H+  (cytosol)

33. MAR01344, EC 1.1.1.141
   15-oxo-prostaglandin E2-glyceryl ester + H+ + NADPH <-> NADP+ + prostaglandin-PGE2-glyceryl ester  (cytosol)
   Genes: HPGD

34. MAR01345
   H2O + prostaglandin-PGB2-glyceryl ester <-> prostaglandin-PGE2-glyceryl ester  (cytosol)
   Evidence: PMID 11447235

35. MAR01347, EC 3.5.1.99
   2-arachidonoylglycerol + H2O -> arachidonate + glycerol + H+  (cytosol)
   Genes: FAAH
   Evidence: PMID 12023533, 11585048 Closed in the default model.

36. MAR01346, EC 3.5.1.99
   arachidonate + ethanolamine -> anandamide + H2O  (cytosol)
   Genes: FAAH
   Evidence: PMID 11585048, 12023533, 12060782, 11585048

37. MAR01364
   arachidonate + O2- -> 12-peroxy-(5Z,8Z,10E,14Z)-eicosatetraenoate + H+  (cytosol)
   Evidence: PMID 2123555 Closed in the default model.

38. MAR01365
   12-peroxy-(5Z,8Z,10E,14Z)-eicosatetraenoate + ascorbate + O2 -> 11,15-cyclo-12,14-cycloperoxy-8-hydroperoxy-(5Z,9E)-eicosadienoate + monodehydroascorbate  (cytosol)
   Evidence: PMID 2123555

39. MAR01366
   11,15-cyclo-12,14-cycloperoxy-8-hydroperoxy-(5Z,9E)-eicosadienoate + 4 H+ <-> 11,15-cyclo-8,12,14-trihydroxy-(5Z,9E)-eicosadienoic acid + H2O  (cytosol)
   Evidence: PMID 2123555

40. MAR01350, EC 1.14.99.1
   2-arachidonoylglycerol + O2 -> 12-hydroperoxyeicosatetraenoate-glyceryl-ester  (cytosol)
   Genes: PTGS2 or PTGS1
   Evidence: PMID 12244105

41. MAR01370, EC 2.5.1.18
   GSH + prostaglandin A2 <-> S-(PGA2)-glutathione  (cytosol)
   Genes: MGST1 or GSTO2 or GSTP1 or MGST2 or GSTT2 or GSTZ1 or GSTT2B or GSTM1 or GSTM5 or GSTM3 or MGST3 or PTGES or GSTO1 or HPGDS or GSTM4 or GSTA4 or GSTA3 or GSTA5 or GSTK1 or GSTM2 or GSTA1 or GSTA2
   Evidence: PMID 9755286

42. MAR01374
   15-deoxy-delta-12,14-PGJ2 + H2O <-> delta-12-prostaglandin J2  (cytosol)

43. MAR01373
   delta-12-prostaglandin J2 <-> prostaglandin J2  (cytosol)

44. MAR01332
   H2O + prostaglandin J2 -> prostaglandin D2  (cytosol)
   Evidence: PMID 9755286, 10200320, 10200320, 11786541, 8521498, 8521498, 11786541 Closed in the default model.

45. MAR01367, EC 1.1.1.188, 2.5.1.18
   GSH + prostaglandin J2 <-> S-(PGJ2)-glutathione  (cytosol)
   Genes: MGST1 or GSTO2 or GSTP1 or MGST2 or GSTT2 or GSTZ1 or GSTT2B or GSTM1 or GSTM5 or GSTM3 or MGST3 or PTGES or GSTO1 or HPGDS or GSTM4 or GSTA4 or GSTA3 or GSTA5 or AKR1C3 or GSTK1 or GSTM2 or GSTA1 or GSTA2
   Evidence: PMID 9755286, 9755286

46. MAR01379, EC 2.5.1.18
   delta-12-prostaglandin J2 + GSH <-> S-(9-deoxy-delta9,12-PGD2)-glutathione  (cytosol)
   Genes: MGST1 or GSTO2 or GSTP1 or MGST2 or GSTT2 or GSTZ1 or GSTT2B or GSTM1 or GSTM5 or GSTM3 or MGST3 or PTGES or GSTO1 or HPGDS or GSTM4 or GSTA4 or GSTA3 or GSTA5 or GSTK1 or GSTM2 or GSTA1 or GSTA2
   Evidence: PMID 9755286

47. MAR01382, EC 1.1.1.188
   H+ + NADPH + S-(9-deoxy-delta9,12-PGD2)-glutathione <-> NADP+ + S-(11-OH-9-deoxy-delta9,12-PGD2)-glutathione  (cytosol)
   Genes: AKR1C3
   Evidence: PMID 9755286

48. MAR01375
   15-deoxy-prostaglandin J2 + H2O -> prostaglandin J2  (cytosol)
   Evidence: PMID 10200320, 8521498, 11786541 Closed in the default model.

49. MAR01376
   15-deoxy-prostaglandin J2 + H2O -> delta-12-prostaglandin J2  (cytosol)
   Evidence: PMID 11786541, 8521498, 11786541, 8521498 Closed in the default model.

50. MAR01384, EC 2.5.1.18
   9-deoxy-delta12-PGD2 + GSH <-> S-(9-deoxy-delta12-PGD2)-glutathione  (cytosol)
   Genes: MGST1 or GSTO2 or GSTP1 or MGST2 or GSTT2 or GSTZ1 or GSTT2B or GSTM1 or GSTM5 or GSTM3 or MGST3 or PTGES or GSTO1 or HPGDS or GSTM4 or GSTA4 or GSTA3 or GSTA5 or GSTK1 or GSTM2 or GSTA1 or GSTA2
   Evidence: PMID 9755286

51. MAR01387, EC 1.1.1.188
   H+ + NADPH + S-(9-deoxy-delta12-PGD2)-glutathione <-> NADP+ + S-(11-hydroxy-9-deoxy-delta12-PGD2)-glutathione  (cytosol)
   Genes: AKR1C3
   Evidence: PMID 9755286

52. MAR01388, EC 1.13.11.33
   dihomo-gamma-linolenate + O2 -> 15-HpETrE  (cytosol)
   Genes: ALOX15 or ALOX15B

53. MAR01389
   15(S)-HETrE + H2O <-> 15-HpETrE + 2 H+  (cytosol)
   Evidence: PMID 10617998, 1329675

54. MAR01390, EC 1.14.99.1
   dihomo-gamma-linolenate + 2 O2 -> prostaglandin G1  (cytosol)
   Genes: PTGS2 or PTGS1
   Evidence: PMID 9115911, 9732298 Closed in the default model.

55. MAR01391, EC 1.14.99.1
   dihomo-gamma-linolenate + 2 O2 -> prostaglandin G1  (endoplasmic reticulum)
   Genes: PTGS2 or PTGS1
   Evidence: PMID 9115911, 9732298

56. MAR01393, EC 1.14.99.1
   2 H+ + prostaglandin G1 <-> H2O + prostaglandin H1  (endoplasmic reticulum)
   Genes: PTGS2 or PTGS1

57. MAR01395, EC 4.2.1.-
   H2O + prostaglandin A1 <-> prostaglandin E1  (cytosol)
   Genes: RPP14 or SCARF2
   Evidence: PMID 234423

58. MAR01394, EC 5.3.99.3
   prostaglandin E1 -> prostaglandin H1  (cytosol)
   Genes: PTGES3 or PTGES2 or PTGES
   Evidence: PMID 9732298, 9115911 Closed in the default model.

59. MAR01398, EC 2.5.1.18
   GSH + prostaglandin A1 <-> S-(PGA1)-glutathione  (cytosol)
   Genes: MGST1 or GSTO2 or GSTP1 or MGST2 or GSTT2 or GSTZ1 or GSTT2B or GSTM1 or GSTM5 or GSTM3 or MGST3 or PTGES or GSTO1 or HPGDS or GSTM4 or GSTA4 or GSTA3 or GSTA5 or GSTK1 or GSTM2 or GSTA1 or GSTA2
   Evidence: PMID 9755286

60. MAR01401, EC 5.3.3.9
   prostaglandin A1 -> prostaglandin C1  (cytosol)
   Evidence: PMID 234423 Closed in the default model.

61. MAR01402, EC 5.3.3.9
   prostaglandin B1 -> prostaglandin C1  (cytosol)
   Evidence: PMID 234423 Closed in the default model.